One subsystem of KBase model GCF_001042595.1, a genome-scale metabolic model of Bifidobacterium dentium JCM 1195 = DSM 20436: 19 reactions and 15 genes.
The model file names no subsystems; reactions are grouped by the subsystem or pathway that their identifiers have in BiGG, VMH, KEGG or MetaCyc, so a group may be only a fragment of its pathway.

1. L-arogenate:NADP+ oxidoreductase, EC 1.3.1.78, 1.3.1.79
   NADP + Pretyrosine -> NADPH + CO2 + L-Tyrosine  (cytosol)
   Genes: BBDE_RS07225

2. ATP:shikimate 3-phosphotransferase, EC 2.7.1.71
   ATP + Shikimate <-> ADP + H+ + 3-phosphoshikimate  (cytosol)
   Genes: BBDE_RS04990

3. Phosphoenolpyruvate:3-phosphoshikimate 5-O-(1-carboxyvinyl)-transferase, EC 2.5.1.19
   Phosphoenolpyruvate + 3-phosphoshikimate <-> Phosphate + 5-O--1-Carboxyvinyl-3-phosphoshikimate  (cytosol)
   Genes: aroA [BBDE_RS04840]

4. 5-O-(1-Carboxyvinyl)-3-phosphoshikimate phosphate-lyase (chorismate-forming), EC 4.2.3.5
   5-O--1-Carboxyvinyl-3-phosphoshikimate -> Phosphate + Chorismate  (cytosol)
   Genes: aroC [BBDE_RS04985]

5. Chorismate pyruvate-lyase (amino-accepting), EC 4.1.3.27
   L-Glutamine + Chorismate -> Pyruvate + L-Glutamate + H+ + Anthranilate  (cytosol)
   Genes: BBDE_RS00185 and trpE [BBDE_RS05800]

6. N-(5-Phospho-D-ribosyl)anthranilate:pyrophosphate phosphoribosyl-transferase, EC 2.4.2.18
   Anthranilate + PRPP -> PPi + H+ + N-5-phosphoribosyl-anthranilate  (cytosol)
   Genes: trpD [BBDE_RS06870]

7. N-(5-Phospho-beta-D-ribosyl)anthranilate ketol-isomerase, EC 5.3.1.24
   N-5-phosphoribosyl-anthranilate -> 1-(2-carboxyphenylamino)-1-deoxyribulose 5-phosphate  (cytosol)

8. 1-(2-Carboxyphenylamino)-1-deoxy-D-ribulose-5-phosphate carboxy-lyase(cyclizing), EC 4.1.1.48
   H+ + 1-(2-carboxyphenylamino)-1-deoxyribulose 5-phosphate -> H2O + CO2 + Indoleglycerol phosphate  (cytosol)

9. (1S,2R)-1-C-(indol-3-yl)glycerol 3-phosphate D-glyceraldehyde-3-phosphate-lyase, EC 4.1.2.8, 4.2.1.20
   Indoleglycerol phosphate <-> Glyceraldehyde3-phosphate + indol  (cytosol)
   Genes: trpA [BBDE_RS05790] and BBDE_RS05795

10. L-serine hydro-lyase (adding indole; L-tryptophan-forming), EC 4.2.1.122, 4.2.1.20
   L-Serine + indol -> H2O + L-Tryptophan  (cytosol)
   Genes: trpA [BBDE_RS05790] and BBDE_RS05795

11. chorismate pyruvate-lyase (amino-accepting; anthranilate-forming), EC 4.1.3.27
   NH3 + Chorismate -> H2O + Pyruvate + H+ + Anthranilate  (cytosol)
   Genes: BBDE_RS00185 and trpE [BBDE_RS05800]

12. Chorismate pyruvatemutase, EC 5.4.99.5
   Chorismate -> Prephenate  (cytosol)

13. prephenate hydro-lyase (decarboxylating; phenylpyruvate-forming), EC 4.2.1.51, 4.2.1.91
   H+ + Prephenate -> H2O + CO2 + Phenylpyruvate  (cytosol)
   Genes: BBDE_RS07230

14. L-arogenate:2-oxoglutarate aminotransferase, EC 2.6.1.57, 2.6.1.78
   Oxaloacetate + Pretyrosine <-> L-Aspartate + Prephenate  (cytosol)
   Genes: BBDE_RS01430

15. Shikimate:NADP+ 3-oxidoreductase, EC 1.1.1.25, 1.1.1.282
   NADP + Shikimate <-> NADPH + H+ + 3-Dehydroshikimate  (cytosol)
   Genes: BBDE_RS05500

16. Phosphoenolpyruvate:D-erythrose-4-phosphate C-(1-carboxyvinyl)transferase (phosphate hydrolysing, 2-carboxy-2-oxoethyl-forming), EC 2.5.1.54, 4.1.2.15
   H2O + Phosphoenolpyruvate + D-Erythrose4-phosphate -> Phosphate + DAHP  (cytosol)
   Genes: BBDE_RS01855 and BBDE_RS01850

17. 2-Dehydro-3-deoxy-D-arabino-heptonate 7-phosphate phosphate-lyase (cyclyzing), EC 4.2.3.4
   DAHP -> Phosphate + 5-Dehydroquinate  (cytosol)
   Genes: BBDE_RS04990

18. 3-Dehydroquinate hydro-lyase, EC 4.2.1.10
   5-Dehydroquinate -> H2O + 3-Dehydroshikimate  (cytosol)
   Genes: BBDE_RS04995

19. L-arogenate:NAD+ oxidoreductase, EC 1.3.1.43, 1.3.1.79
   NAD + Pretyrosine -> NADH + CO2 + L-Tyrosine  (cytosol)
   Genes: BBDE_RS07225

Genes: trpA, BBDE_RS05795, BBDE_RS07225, BBDE_RS04990, BBDE_RS00185, trpE, BBDE_RS05500, BBDE_RS07230, aroC, BBDE_RS01430, trpD, aroA, BBDE_RS04995, BBDE_RS01855, BBDE_RS01850

Subsystem: Phenylalanine, tyrosine and tryptophan biosynthesis